Path2Models BMID000000142341: Porphyrin and chlorophyll metabolism
Organism: Escherichia coli OR:K5:H- (strain ABU 83972)
43 reactions and 46 genes.
The model assigns no subsystems; reactions are grouped by the KEGG pathway of their KEGG reaction, so a group may be only a fragment of its pathway. Arrows are two-way because the pipeline did not curate directions.

- bis(beta-glucosyluronate)bilirubin + 2 H2O + 3 AH2 <-> 2 D-glucopyranuronate + 3 an oxidized electron acceptor + D-Urobilinogen in the intracellular. Bilirubin beta-diglucuronide glucuronosohydrolase (EC 1.-.-.-, 3.2.1.31), encoded by ECABU_c18690.
- H2O + heme b + Farnesyl diphosphate <-> diphosphate(3-) + ferroheme o in the intracellular. protoheme IX farnesyltransferase (EC 2.5.1.-), encoded by ECABU_c05070.
- ATP + L-glutamate + tRNA(Glu) <-> diphosphate(3-) + AMP + L-glutamyl-tRNA(Glu) in the intracellular. L-glutamate:tRNA(Glu) ligase (AMP-forming) (EC 6.1.1.17, 6.1.1.24), encoded by ECABU_c27200 or MetaCyc_GI9N_153_MONOMER or MetaCyc_GI9N_2646_MONOMER.
- H(+) + NADPH + L-glutamyl-tRNA(Glu) <-> (S)-4-amino-5-oxopentanoic acid zwitterion + NADP(+) + tRNA(Glu) in the intracellular. L-glutamate-semialdehyde: NADP+ oxidoreductase(L-glutamyl-tRNA(Glu)-forming) (EC 1.2.1.70), encoded by ECABU_c14810 or MetaCyc_GI9N_1451_MONOMER.
- 5-aminolevulinate <-> (S)-4-amino-5-oxopentanoic acid zwitterion in the intracellular. (S)-4-Amino-5-oxopentanoate 4,5-aminomutase (EC 5.4.3.8), encoded by ECABU_c01680 or MetaCyc_GI9N_162_MONOMER.
- H2O + NADP(+) + 131-hydroxy-magnesium-protoporphyrin IX 13-monomethyl ester <-> H(+) + dioxygen + NADPH + magnesium-protoporphyrin IX 13-monomethyl ester in the intracellular. magnesium-protoporphyrin-IX 13-monomethyl ester,NADPH:oxygen oxidoreductase (hydroxylating) (EC 1.14.13.81), no gene assigned.
- S-adenosyl-L-homocysteine + magnesium-protoporphyrin IX 13-monomethyl ester <-> S-adenosyl-L-methionine + Mg-protoporphyrin in the intracellular. S-adenosyl-L-methionine:magnesium-protoporphyrin-IX O-methyltransferase (EC 2.1.1.11), encoded by MetaCyc_GI9N_940_MONOMER.
- 2 CO(2) + 2 5'-deoxyadenosine + protoporphyrinogen(2-) + 2 L-methionine zwitterion <-> 2 S-adenosyl-L-methionine + coproporphyrinogen III(4-) in the intracellular. coproporphyrinogen-III:S-adenosyl-L-methionine oxidoreductase(decarboxylating) (EC 1.3.99.22), encoded by ECABU_c32420 or ECABU_c39420 or ECABU_c43700 or ECABU_c27550 or MetaCyc_GI9N_2680_MONOMER or MetaCyc_GI9N_2745_MONOMER or MetaCyc_GI9N_3155_MONOMER or MetaCyc_GI9N_3526_MONOMER or MetaCyc_GI9N_3835_MONOMER or MetaCyc_GI9N_4255_MONOMER.
- H(+) + 2 S-adenosyl-L-homocysteine + dihydrosirohydrochlorin <-> 2 S-adenosyl-L-methionine + uroporphyrinogen III(8-) in the intracellular. S-adenosyl-L-methionine:uroporphyrin-III C-methyltransferase (EC 2.1.1.107), encoded by ECABU_c37920 or ECABU_c42830.
- H(+) + precorrin-5(8-) + S-adenosyl-L-homocysteine <-> precorrin-4(8-) + S-adenosyl-L-methionine in the intracellular. S-adenosyl-L-methionine:precorrin-4 C11 methyltransferase (EC 2.1.1.133), no gene assigned.
- 4 H(+) + uroporphyrinogen III(8-) <-> 4 CO(2) + coproporphyrinogen III(4-) in the intracellular. Uroporphyrinogen-III carboxy-lyase (EC 4.1.1.37), encoded by ECABU_c45130 or MetaCyc_GI9N_4394_MONOMER.
- 2 H(+) + dioxygen + coproporphyrinogen III(4-) <-> 2 CO(2) + 2 H2O + protoporphyrinogen(2-) in the intracellular. Coproporphyrinogen:oxygen oxidoreductase(decarboxylating) (EC 1.3.3.3), encoded by ECABU_c27550 or ECABU_c32420 or ECABU_c39420 or ECABU_c43700 or MetaCyc_GI9N_2680_MONOMER or MetaCyc_GI9N_3835_MONOMER.
- 4 H(+) + uroporphyrinogen I <-> 4 CO(2) + coproporphyrinogen I in the intracellular. Uroporphyrinogen I carboxy-lyase (EC 4.1.1.37), encoded by ECABU_c45130 or MetaCyc_GI9N_4394_MONOMER.
- Protoporphyrin + 3 Menaquinol <-> protoporphyrinogen(2-) + 3 Menaquinone in the intracellular. protoporphyrinogen IX:menaquinone oxidoreductase (EC 1.3.5.3), encoded by ECABU_c43520.
- 3 hydrogen peroxide + Protoporphyrin <-> protoporphyrinogen(2-) + 3 dioxygen in the intracellular. protoporphyrinogen-IX:oxygen oxidoreductase (EC 1.3.3.4), encoded by ECABU_c43520 or MetaCyc_GI9N_4167_MONOMER or MetaCyc_GI9N_4237_MONOMER.
- 4 H(+) + 4 Fe(2+) + dioxygen <-> 4 Fe(3+) + 2 H2O in the intracellular. Fe(II):oxygen oxidoreductase (EC 1.16.3.1), encoded by ECABU_c21640.
- 2 H2O + NADP(+) + 131-oxo-magnesium-protoporphyrin IX 13-monomethyl ester <-> H(+) + dioxygen + NADPH + 131-hydroxy-magnesium-protoporphyrin IX 13-monomethyl ester in the intracellular. magnesium-protoporphyrin-IX 13-monomethyl ester,NADPH:oxygen oxidoreductase (hydroxylating) (EC 1.14.13.81), no gene assigned.
- 2 H2O + NADP(+) + divinyl protochlorophyllide a <-> H(+) + dioxygen + NADPH + 131-oxo-magnesium-protoporphyrin IX 13-monomethyl ester in the intracellular. magnesium-protoporphyrin-IX 13-monomethyl ester,NADPH:oxygen oxidoreductase (hydroxylating) (EC 1.14.13.81), no gene assigned.
- H2O + uroporphyrinogen III(8-) <-> preuroporphyrinogen(8-) in the intracellular. Hydroxymethylbilane hydro-lyase(cyclizing) (EC 4.2.1.75), encoded by ECABU_c42840.
- H2O + 4 porphobilinogen(1-) <-> 4 NH4(+) + preuroporphyrinogen(8-) in the intracellular. porphobilinogen:(4-[2-carboxyethyl]-3-[carboxymethyl]pyrrol-2-yl)methyltransferase (hydrolysing) (EC 2.5.1.61, 4.2.1.24, 4.3.1.8), encoded by ECABU_c42850.
- H2O + ATP + Mg(2+) + Protoporphyrin <-> 3 H(+) + ADP + phosphate + Mg-protoporphyrin in the intracellular. Magnesium-protoporphyrin IX chelatase (EC 6.6.1.1), encoded by MetaCyc_GI9N_1552_MONOMER.
- H(+) + NADPH + monovinyl protochlorophyllide a <-> NADP(+) + chlorophyllide a in the intracellular. Chlorophyllide-a:NADP+ 7,8-oxidoreductase (EC 1.3.1.33), no gene assigned.
- reduced ferredoxin + 2 ATP + chlorophyllide a <-> oxidized ferredoxin + 2 ADP + 2 phosphate + monovinyl protochlorophyllide a in the intracellular. ATP-dependent ferredoxin:protochlorophyllide-a 7,8-oxidoreductase (EC 1.3.7.7), no gene assigned.
- H(+) + NADPH + divinyl protochlorophyllide a <-> NADP(+) + monovinyl protochlorophyllide a in the intracellular. chlorophyllide-a:NADP+ oxidoreductase (EC 1.3.1.33, 1.3.1.75), no gene assigned.
- H(+) + GTP + adenosylcobinamide phosphate(1-) <-> diphosphate(3-) + adenosylcobinamide-GDP in the intracellular. R05222 (EC 2.7.7.62), encoded by ECABU_c22880.
- H(+) + GMP(3-) + adenosylcobalamin <-> adenosylcobinamide-GDP + alpha-ribazole in the intracellular. R05223 (EC 2.7.8.26), encoded by ECABU_c22870 or MetaCyc_GI9N_2229_MONOMER.
- alpha-ribazole + phosphate <-> alpha-ribazole 5'-phosphate(2-) + H2O in the intracellular. R04594 (EC 3.1.3.73), encoded by ECABU_c06920 or MetaCyc_GI9N_673_MONOMER.
- H(+) + alpha-ribazole 5'-phosphate(2-) + nicotinate <-> 5,6-dimethylbenzimidazole + nicotinate beta-D-ribonucleotide in the intracellular. Nicotinate-nucleotide:dimethylbenzimidazole phospho-D-ribosyltransferase (EC 2.4.2.21), encoded by ECABU_c22860 or MetaCyc_GI9N_2228_MONOMER.
- 2 H(+) + heme b <-> Fe(2+) + Protoporphyrin in the intracellular. protoheme ferro-lyase (protoporphyrin-forming) (EC 4.99.1.1), encoded by ECABU_c05580 or MetaCyc_GI9N_545_MONOMER.
- H(+) + 2 H(+) + siroheme <-> Fe(2+) + sirohydrochlorin in the intracellular. S-Adenosyl-L-methionine:uroporphyrin-III C-methyltransferase (EC 4.99.1.4), encoded by ECABU_c37920.
- H(+) + NADH(2-) + sirohydrochlorin <-> NAD(+) + dihydrosirohydrochlorin in the intracellular. S-Adenosyl-L-methionine:uroporphyrin-III C-methyltransferase (EC 1.3.1.76, 2.1.1.107), encoded by ECABU_c37920.
- H(+) + 2 H2O + NAD(+) + 2 cob(II)alamin <-> 2 H(+) + NADH(2-) + 2 hydroxocobalamin in the intracellular. NADH:cob(III)alamine oxidoreductase (EC 1.16.1.3), encoded by ECABU_c43460.
- H(+) + 2 H2O + porphobilinogen(1-) <-> 2 5-aminolevulinate in the intracellular. 5-aminolevulinate hydro-lyase (adding 5-aminolevulinate and cyclizing; porphobilinogen-forming) (EC 4.2.1.24), encoded by ECABU_c04500 or MetaCyc_GI9N_441_MONOMER.
- H(+) + ATP + Cob(I)yrinate a,c diamide <-> adenosylcob(III)yrinate a,c-diamide + triphosphate(4-) in the intracellular. ATP:cob(I)yrinic acid-a,c-diamide Cobeta-adenosyltransferase (EC 2.5.1.17), encoded by ECABU_c15500.
- 4 H(+) + 4 ADP + adenosylcobyrate + 4 L-glutamate + 4 phosphate <-> adenosylcob(III)yrinate a,c-diamide + 4 H2O + 4 ATP + 4 L-glutamine zwitterion in the intracellular. R05225 (EC 6.3.5.10), no gene assigned.
- 2 H2O + 2 ATP + 2 L-glutamine zwitterion + hydrogenobyrinate <-> 2 H(+) + 2 ADP + 2 L-glutamate + 2 phosphate + hydrogenobyrinate a,c-diamide in the intracellular. R05224 (EC 6.3.5.9), no gene assigned.
- H2O + ATP + Co(2+) + hydrogenobyrinate a,c-diamide <-> 3 H(+) + ADP + phosphate + cob(II)yrinic acid a,c diamide(4-) in the intracellular. hydrogenobyrinic-acid-a,c-diamide:cobalt cobalt-ligase (ADP-forming) (EC 6.6.1.2), no gene assigned.
- H(+) + cob(I)inamide + ATP <-> triphosphate(4-) + adenosylcobinamide in the intracellular. ATP:cobinamide Cobeta-adenosyltransferase (EC 2.5.1.17), encoded by ECABU_c15500 or MetaCyc_GI9N_1516_MONOMER.
- H(+) + ADP + adenosylcobinamide phosphate(1-) <-> ATP + adenosylcobinamide in the intracellular. R05221 (EC 2.7.1.156), encoded by ECABU_c22880.
- H(+) + GTP + adenosylcobinamide <-> H(+) + GDP(2-) + adenosylcobinamide phosphate(1-) in the intracellular. R06558 (EC 2.7.1.156), encoded by ECABU_c22880.
- H(+) + ADP + adenosylcobinamide phosphate(1-) + phosphate <-> (R)-1-ammoniopropan-2-yl phosphate(1-) + ATP + adenosylcobyrate in the intracellular. adenosylcobyric acid:(R)-1-aminopropan-2-yl phosphate ligase (EC 6.3.1.10), no gene assigned.
- H(+) + ATP + cob(I)alamin <-> triphosphate(4-) + adenosylcobalamin in the intracellular. ATP:cob(I)alamin Co-beta-adenosyltransferase (EC 2.5.1.17), encoded by ECABU_c27690 or MetaCyc_GI9N_1516_MONOMER.
- H(+) + precorrin-8X(7-) <-> hydrogenobyrinate in the intracellular. Precorrin 8X 11,12-methylmutase (EC 5.4.1.2), no gene assigned.